allOutput (diCenzo-GC/S_meliloti_pSymA_swapping): Benzoate degradation
Organism: an organism or community that the file does not name
7 reactions and 9 genes.
The model file names no subsystems; reactions are grouped by the subsystem or pathway that their identifiers have in BiGG, VMH, KEGG or MetaCyc, so a group may be only a fragment of its pathway.

1. 4-Carboxymuconolactone carboxy-lyase, EC 4.1.1.44
   H+ + 4-Carboxymuconolactone => 3-oxoadipate-enol-lactone + CO2  (cytosol)
   Genes: smb20578

2. 4-Carboxymethylbut-3-en-4-olide enol-lactonohydrolase, EC 3.1.1.24
   3-oxoadipate-enol-lactone + H2O => H+ + 3-Oxoadipate  (cytosol)
   Genes: smb20579

3. Succinyl-CoA:3-oxoadipate CoA-transferase, EC 2.8.3.6
   Succinyl-CoA + 3-Oxoadipate <=> Succinate + 3-Oxoadipyl-CoA  (cytosol)
   Genes: smb20587 and smb20588

4. Protocatechuate:oxygen 3,4-oxidoreductase (decyclizing), EC 1.13.11.3
   O2 + Protocatechuate => 2 H+ + 3-Carboxy-cis,cis-muconate  (cytosol)
   Genes: smb20577 and smb20576

5. 2-Carboxy-2,5-dihydro-5-oxofuran-2-acetate lyase (decyclizing), EC 5.5.1.2
   4-Carboxymuconolactone <=> H+ + 3-Carboxy-cis,cis-muconate  (cytosol)
   Genes: smb20575

6. 4-oxalocrotonate tautomerase, EC 5.3.2.-, 5.3.2.6
   2-Hydroxymuconate => 4-Oxalocrotonate  (cytosol)
   Genes: smb20209

7. (S)-3-Hydroxybutanoyl-CoA:NADP+ oxidoreductase, EC 1.1.1.157
   NADP + (S)-3-Hydroxybutyryl-CoA <=> H+ + NADPH + Acetoacetyl-CoA  (cytosol)
   Genes: smc00727

Genes: smb20578, smb20577, smb20576, smb20575, smb20209, smc00727, smb20579, smb20587, smb20588